AGORA2 Enterococcus faecalis B4674: Starch and sucrose metabolism
Organism: Enterococcus faecalis B4674
10 reactions and 12 genes.

- cellobiose + H2O → 2 D-glucose in the cytosol. 1,4-beta-D-Glucan glucohydrolase (EC 3.2.1.21), encoded by SQQ_RS09490 or SQQ_RS08350 or SQQ_RS11265 or SQQ_RS09515.
- H2O + alpha-Methyl-D-glucoside ⇌ D-glucose + methanol in the cytosol. beta-glucosidase (methyl-alpha-D-glucoside) (EC 3.2.1.21), encoded by SQQ_RS09490 or SQQ_RS08350 or SQQ_RS11265 or SQQ_RS09515.
- H2O + beta-Methylglucoside ⇌ D-glucose + methanol in the cytosol. beta-glucosidase (EC 3.2.1.21), encoded by SQQ_RS09490 or SQQ_RS08350 or SQQ_RS11265 or SQQ_RS09515.
- Maltose + phosphate ⇌ beta D-Glucose 1-phosphate + D-glucose in the cytosol. Maltose phosphorylase (EC 2.4.1.8), encoded by SQQ_RS08045 and unknown gene.
- phosphate + Trehalose ⇌ beta D-Glucose 1-phosphate + D-glucose in the cytosol. alpha,alpha-Trehalose:orthophosphate beta-D-glucosyltransferase (EC 2.4.1.64), encoded by SQQ_RS08045 and unknown gene.
- H2O + Sucrose 6-phosphate → D-Fructose + D-Glucose 6-phosphate in the cytosol. beta-fructofuranosidase (EC 3.2.1.26), no gene assigned.
- phosphate + alpha,alpha-Trehalose 6-phosphate ⇌ D-Glucose 1-phosphate + D-Glucose 6-phosphate in the cytosol. trehalose 6-phosphate:phosphate b-D-glucosyltransferase (EC 2.4.1.216), encoded by SQQ_RS18540.
- H2O + Maltose → 2 D-glucose in the cytosol. Alpha-Glucosidase (EC 3.2.1.20), encoded by SQQ_RS10040 or SQQ_RS12285.
- H2O + Maltose 6-phosphate → D-Glucose 6-phosphate + D-glucose in the cytosol. maltose-6-phosphate hydrolase (EC 3.2.1.122), no gene assigned.
- Acetyl-CoA + Maltose ⇌ Acetyl-maltose + CoA in the cytosol. maltose O-acetyltransferase (EC 2.3.1.79), encoded by SQQ_RS17410 or SQQ_RS20340 or SQQ_RS08650 or SQQ_RS17590.